One subsystem of agita_genomic (mishakula-group/Dechloromonas_agitata_GSM), a genome-scale metabolic model of an organism or community that the file does not name: 22 reactions and 2 genes.

1. Butanoate:CoA ligase (AMP-forming), EC 6.2.1.3
   ATP-c0 + CoA-c0 + Butyrate → PPi-c0 + H+-c0 + AMP-c0 + Butyryl-CoA-c0  (cytosol)
   Genes: NZ_KI912532_1_2278586_2280244 or NZ_KI912532_1_615450_613840

2. fatty-acid--CoA ligase (Iso-C16:1), EC 6.2.1.3
   ATP-c0 + CoA-c0 + Fatty acid (Iso-C16-c0 ⇌ PPi-c0 + H+-c0 + AMP-c0 + Iso-C16:1 CoA  (cytosol)
   Genes: NZ_KI912532_1_2278586_2280244 or NZ_KI912532_1_615450_613840

3. fatty-acid--CoA ligase (anteiso-C17:1), EC 6.2.1.3
   ATP-c0 + CoA-c0 + Fatty acid (Anteiso-C17-c0 ⇌ PPi-c0 + H+-c0 + AMP-c0 + Anteiso-C17:1 CoA  (cytosol)
   Genes: NZ_KI912532_1_2278586_2280244 or NZ_KI912532_1_615450_613840

4. fatty-acid--CoA ligase (Iso-C17:1), EC 6.2.1.3
   ATP-c0 + CoA-c0 + Fatty acid (Iso-C17-c0 ⇌ PPi-c0 + H+-c0 + AMP-c0 + Iso-C17:1 CoA  (cytosol)
   Genes: NZ_KI912532_1_2278586_2280244 or NZ_KI912532_1_615450_613840

5. Palmitate:CoA ligase (AMP-forming), EC 6.2.1.3
   ATP-c0 + CoA-c0 + Palmitate-c0 → PPi-c0 + H+-c0 + AMP-c0 + Palmitoyl-CoA-c0  (cytosol)
   Genes: NZ_KI912532_1_2278586_2280244 or NZ_KI912532_1_615450_613840

6. FACOAL170(anteiso), EC 6.2.1.3
   ATP-c0 + CoA-c0 + fa12 → PPi-c0 + AMP-c0 + fa12coa  (cytosol)
   Genes: NZ_KI912532_1_2278586_2280244 or NZ_KI912532_1_615450_613840

7. FACOAL170(ISO), EC 6.2.1.3
   ATP-c0 + CoA-c0 + fa11 → PPi-c0 + AMP-c0 + fa11coa  (cytosol)
   Genes: NZ_KI912532_1_2278586_2280244 or NZ_KI912532_1_615450_613840

8. acyl-coenzyme A ligase, EC 6.2.1.3
   ATP-c0 + CoA-c0 + Myristic acid → PPi-c0 + H+-c0 + AMP-c0 + Myristoyl-CoA-c0  (cytosol)
   Genes: NZ_KI912532_1_2278586_2280244 or NZ_KI912532_1_615450_613840

9. fatty-acid-CoA ligase (decanoate transport via vectoral Co-A coupling), EC 6.2.1.3
   ATP-c0 [cytosol] + CoA-c0 [cytosol] + H+-e0 [extracellular] + Decanoate [extracellular] → PPi-c0 [cytosol] + 2 H+-c0 [cytosol] + AMP-c0 [cytosol] + Decanoyl-CoA-c0 [cytosol]
   Genes: NZ_KI912532_1_2278586_2280244 or NZ_KI912532_1_615450_613840

10. fatty-acid-CoA ligase (dodecanoate transport via vectoral Co-A coupling), EC 6.2.1.3
   ATP-c0 [cytosol] + CoA-c0 [cytosol] + H+-e0 [extracellular] + ddca [extracellular] → PPi-c0 [cytosol] + 2 H+-c0 [cytosol] + AMP-c0 [cytosol] + Lauroyl-CoA-c0 [cytosol]
   Genes: NZ_KI912532_1_2278586_2280244 or NZ_KI912532_1_615450_613840

11. fatty-acid-CoA ligase (tetradecanoate transport via vectoral Co-A coupling), EC 6.2.1.3
   ATP-c0 [cytosol] + CoA-c0 [cytosol] + H+-e0 [extracellular] + Myristic acid [extracellular] → PPi-c0 [cytosol] + 2 H+-c0 [cytosol] + AMP-c0 [cytosol] + Myristoyl-CoA-c0 [cytosol]
   Genes: NZ_KI912532_1_2278586_2280244 or NZ_KI912532_1_615450_613840

12. fatty-acid-CoA ligase (tetradecenoate transport via vectoral Co-A coupling), EC 6.2.1.3
   ATP-c0 [cytosol] + CoA-c0 [cytosol] + H+-e0 [extracellular] + tetradecenoate [extracellular] → PPi-c0 [cytosol] + H+-c0 [cytosol] + AMP-c0 [cytosol] + Tetradecenoyl-CoA [cytosol]
   Genes: NZ_KI912532_1_2278586_2280244 or NZ_KI912532_1_615450_613840

13. fatty-acid-CoA ligase (hexadecanoate transport via vectoral Co-A coupling), EC 6.2.1.3
   ATP-c0 [cytosol] + CoA-c0 [cytosol] + H+-e0 [extracellular] + Palmitate-e0 [extracellular] → PPi-c0 [cytosol] + 2 H+-c0 [cytosol] + AMP-c0 [cytosol] + Palmitoyl-CoA-c0 [cytosol]
   Genes: NZ_KI912532_1_2278586_2280244 or NZ_KI912532_1_615450_613840

14. fatty-acid-CoA ligase (hexadecenoate transport via vectoral Co-A coupling), EC 6.2.1.3
   ATP-c0 [cytosol] + CoA-c0 [cytosol] + H+-e0 [extracellular] + hexadecenoate [extracellular] → PPi-c0 [cytosol] + H+-c0 [cytosol] + AMP-c0 [cytosol] + Hexadecenoyl-CoA [cytosol]
   Genes: NZ_KI912532_1_2278586_2280244 or NZ_KI912532_1_615450_613840

15. fatty-acid-CoA ligase (octadecanoate transport via vectoral Co-A coupling), EC 6.2.1.3
   ATP-c0 [cytosol] + CoA-c0 [cytosol] + H+-e0 [extracellular] + ocdca-e0 [extracellular] → PPi-c0 [cytosol] + 2 H+-c0 [cytosol] + AMP-c0 [cytosol] + strcoa-c0 [cytosol]
   Genes: NZ_KI912532_1_2278586_2280244 or NZ_KI912532_1_615450_613840

16. fatty-acid-CoA ligase (octadecenoate transport via vectoral Co-A coupling), EC 6.2.1.3
   ATP-c0 [cytosol] + CoA-c0 [cytosol] + H+-e0 [extracellular] + octadecenoate [extracellular] → PPi-c0 [cytosol] + H+-c0 [cytosol] + AMP-c0 [cytosol] + Octadecenoyl-CoA [cytosol]
   Genes: NZ_KI912532_1_2278586_2280244 or NZ_KI912532_1_615450_613840

17. fatty-acid-CoA ligase (hexanoate transport via vectoral Co-A coupling), EC 6.2.1.3
   ATP-c0 [cytosol] + CoA-c0 [cytosol] + H+-e0 [extracellular] + Hexanoate-e0 [extracellular] → PPi-c0 [cytosol] + 2 H+-c0 [cytosol] + AMP-c0 [cytosol] + Hexanoyl-CoA [cytosol]
   Genes: NZ_KI912532_1_2278586_2280244 or NZ_KI912532_1_615450_613840

18. fatty-acid-CoA ligase (octanoate transport via vectoral Co-A coupling), EC 6.2.1.3
   ATP-c0 [cytosol] + CoA-c0 [cytosol] + H+-e0 [extracellular] + octanoate-e0 [extracellular] → PPi-c0 [cytosol] + 2 H+-c0 [cytosol] + AMP-c0 [cytosol] + Octanoyl-CoA-c0 [cytosol]
   Genes: NZ_KI912532_1_2278586_2280244 or NZ_KI912532_1_615450_613840

19. octanoyl-CoA ligase, EC 6.2.1.3
   ATP-c0 + CoA-c0 + octanoate-c0 → PPi-c0 + H+-c0 + AMP-c0 + Octanoyl-CoA-c0  (cytosol)
   Genes: NZ_KI912532_1_2278586_2280244 or NZ_KI912532_1_615450_613840

20. acyl-coenzyme A ligase, EC 6.2.1.3
   ATP-c0 + CoA-c0 + ocdca-c0 → PPi-c0 + H+-c0 + AMP-c0 + strcoa-c0  (cytosol)
   Genes: NZ_KI912532_1_2278586_2280244 or NZ_KI912532_1_615450_613840

21. acyl-coenzyme A ligase, EC 6.2.1.3
   ATP-c0 + CoA-c0 + ddca → PPi-c0 + H+-c0 + AMP-c0 + Lauroyl-CoA-c0  (cytosol)
   Genes: NZ_KI912532_1_2278586_2280244 or NZ_KI912532_1_615450_613840

22. fatty-acid--CoA ligase (decanoate), peroxisomal, EC 6.2.1.3
   ATP-c0 + CoA-c0 + Decanoate → PPi-c0 + H+-c0 + AMP-c0 + Decanoyl-CoA-c0  (cytosol)
   Genes: NZ_KI912532_1_2278586_2280244 or NZ_KI912532_1_615450_613840

Subsystem: gamma-linolenate biosynthesis II (animals)